Biosynthesis of unsaturated fatty acids in Xanthomonas campestris pv. campestris (strain ATCC 33913 / NCPPB 528 / LMG 568)
Subsystem of Path2Models BMID000000141960, a genome-scale metabolic model of Xanthomonas campestris pv. campestris (strain ATCC 33913 / NCPPB 528 / LMG 568). It holds 11 reactions and 16 genes.
The model assigns no subsystems; reactions are grouped by the KEGG pathway of their KEGG reaction, so a group may be only a fragment of its pathway. Arrows are two-way because the pipeline did not curate directions.

1. R07764 (MNXR148_i), EC 4.2.1.134
   H2O + (2E)-Octadecenoyl-[acp] <-> 3-Hydroxyoctadecanoyl-[acp]  (intracellular)
   Genes: XCC1362

2. R07763 (MNXR192_i), EC 1.1.1.100
   H(+) + 3-Oxostearoyl-[acp] + NADPH <-> 3-Hydroxyoctadecanoyl-[acp] + NADP(+)  (intracellular)
   Genes: XCC0384 or XCC0416 or XCC1018 or XCC4003

3. R07759 (MNXR60504_i), EC 1.1.1.-, 1.1.1.211, 1.1.1.330
   H(+) + 3-oxooctadecanoyl-CoA(4-) + NADPH <-> 3-hydroxyoctadecanoyl-CoA(4-) + NADP(+)  (intracellular)
   Genes: XCC0384 or XCC0416 or XCC1018 or XCC4003

4. R07762 (MNXR36453_i), EC 2.3.1.179, 2.3.1.199, 2.3.1.41
   CO(2) + 3-Oxostearoyl-[acp] + holo-[acyl-carrier protein] <-> carboxyacetyl-[acyl-carrier protein] + palmitoyl-[acyl-carrier protein]  (intracellular)
   Genes: XCC1020 or XCC0581 or XCC3998

5. R07951 (MNXR44311_i), EC 4.2.1.-
   H2O + (2E,6Z,9Z,12Z,15Z,18Z)-Tetracosahexa-2,6,9,12,15,18-enoyl-CoA <-> (6Z,9Z,12Z,15Z,18Z)-3-Hydroxytetracosapenta-6,9,12,15,18-enoyl-CoA  (intracellular)
   Genes: XCC1266

6. Stearoyl-CoA hydrolase (MNXR1990_i), EC 3.1.2.2, 3.1.2.20
   H2O + stearoyl-CoA(4-) <-> H(+) + CoA + stearate  (intracellular)
   Genes: XCC1145 or XCC0778

7. Palmitoyl-CoA hydrolase (MNXR1988_i), EC 3.1.2.2, 3.1.2.22
   H2O + palmitoyl-CoA <-> H(+) + palmitate + CoA  (intracellular)
   Genes: XCC1145 or XCC0778 or XCC1858 or MetaCyc_GIXZ_2591_MONOMER

8. Acyl-[acyl-carrier-protein],hydrogen-donor:oxygen oxidoreductase (MNXR59480_i), EC 1.14.19.2
   Oleoyl-[acyl-carrier protein] + 2 H2O + an oxidized electron acceptor <-> Octadecanoyl-[acyl-carrier protein] + AH2 + dioxygen  (intracellular)
   Genes: XCC0162 or XCC1332

9. steroyl-CoA,hydrogen-donor:oxygen oxidoreductase (MNXR14994_i), EC 1.14.19.1
   2 H(+) + 2 ferrocytochrome b5 + stearoyl-CoA(4-) + dioxygen <-> 2 ferricytochrome b5 + 2 H2O + oleoyl-CoA(4-)  (intracellular)
   Genes: XCC0162 or XCC1332 or MetaCyc_GIXZ_162_MONOMER

10. Oleoyl-CoA hydrolase (MNXR1991_i), EC 3.1.2.-, 3.1.2.2, 3.1.2.20
   H2O + oleoyl-CoA(4-) <-> H(+) + CoA + oleate  (intracellular)
   Genes: XCC1145 or XCC0778

11. R07935 (MNXR44302_i), EC 4.2.1.-, 4.2.1.74
   H2O + (2E,6Z,9Z,12Z,15Z,18Z,21Z)-Tetracosahepta-2,6,9,12,15,18,21-enoyl- CoA <-> (6Z,9Z,12Z,15Z,18Z,21Z)-3-Hydroxytetracosahexa-6,9,12,15,18,21- enoyl-CoA  (intracellular)
   Genes: XCC1266

Genes: XCC1362, XCC1020, XCC0581, XCC3998, XCC0384, XCC0416, XCC1018, XCC4003, XCC1266, XCC1145, XCC0778, XCC1858, MetaCyc_GIXZ_2591_MONOMER, XCC0162, XCC1332, MetaCyc_GIXZ_162_MONOMER